One subsystem of FNEB6-bin-1 (celawson87/reverseEcology), a genome-scale metabolic model of an organism or community that the file does not name: 5 reactions and 5 genes.
The model file names no subsystems; reactions are grouped by the subsystem or pathway that their identifiers have in BiGG, VMH, KEGG or MetaCyc, so a group may be only a fragment of its pathway.

1. L tyrosine carboxy lyase tyramine forming, EC 4.1.1.25, 4.1.1.28
   H+ + L-Tyrosine => CO2 + Tyramine  (cytosol)
   Genes: FNEB6-bin-1_CDS_2950 or FNEB6-bin-1_CDS_1771

2. 3 4 Dihydroxy L phenylalanine carboxy lyase, EC 4.1.1.25, 4.1.1.28
   H+ + L-Dopa <=> CO2 + Dopamine  (cytosol)
   Genes: FNEB6-bin-1_CDS_1771

3. 5-Oxopent-3-ene-1,2,5-tricarboxylate carboxy-lyase, EC 4.1.1.68
   H+ + 5-Carboxy-2-oxohept-3-enedioate => CO2 + 2-Hydroxyhepta-2,4-dienedioate  (cytosol)
   Genes: FNEB6-bin-1_CDS_1561

4. rxn02885, EC 5.3.2.M1, 5.3.3.-
   2-Hydroxyhepta-2,4-dienedioate => 2-Oxohept-3-enedioate  (cytosol)
   Genes: FNEB6-bin-1_CDS_1561

5. 3,4-Dihydroxyphenylethyleneglycol:NAD+ oxidoreductase, EC 1.1.1.1
   NAD + 3,4-Dihydroxyphenylethyleneglycol <=> NADH + H+ + 3,4-Dihydroxymandelaldehyde  (cytosol)
   Genes: FNEB6-bin-1_CDS_1560 or FNEB6-bin-1_CDS_2839

Genes: FNEB6-bin-1_CDS_1561, FNEB6-bin-1_CDS_2950, FNEB6-bin-1_CDS_1771, FNEB6-bin-1_CDS_1560, FNEB6-bin-1_CDS_2839

Subsystem: Tyrosine metabolism